# De Novo Triacylglycerol Biosynthesis TG(14:0/14:0/18:4(6Z,9Z,12Z,15Z)) (SMP0063911, PW064921)

Organism: Mus musculus
Category: Metabolic

## Summary
A triglyceride (TG, triacylglycerol, TAG, or triacylglyceride) is an ester derived from glycerol and three fatty acids. Triglycerides are the main constituents of body fat in humans and other animals, as well as vegetable fat. They are also present in the blood to enable the bidirectional transference of adipose fat and blood glucose from the liver, and are a major component of human skin oils (Wikipedia). De novo biosynthesis of triglycerides is also known as the phosphatidic acid pathway, and it is mainly associated with the liver and adipose tissue. All membrane-localized enzymes are coloured dark green in the image. First, dihydroxyacetone phosphate (or glycerone phosphate) from glycolysis is used by the cytosolic enzyme glycerol-3-phosphate dehydrogenase [NAD(+)] to synthesize sn-glycerol 3-phosphate. Second, the mitochondrial outer membrane enzyme glycerol-3-phosphate acyltransferase esterifies an acyl-group to the sn-1 position of sn-glycerol 3-phosphate to form 1-acyl-sn-glycerol 3-phosphate (lysophosphatidic acid or LPA). The next three steps are localized to the endoplasmic reticulum membrane. The enzyme 1-acyl-sn-glycerol-3-phosphate acyltransferase converts LPA into phosphatidic acid (1,2-diacyl-sn-glycerol 3-phosphate) by esterifying an acyl-group to the sn-2 position of the glycerol backbone. Next, magnesium-dependent phosphatidate phosphatase catalyzes the conversion of phosphatidic acid into diacylglycerol. Last, the enzyme diacylglycerol O-acyltransferase synthesizes triacylglycerol from diacylglycerol and a fatty acyl-CoA.

## Proteins
Diacylglycerol O-acyltransferase 1 (Dgat1, Q9Z2A7); Glycerol-3-phosphate acyltransferase 1, mitochondrial (Gpam, Q61586); Phosphatidate phosphatase LPIN1 (Lpin1, Q91ZP3); 1-acyl-sn-glycerol-3-phosphate acyltransferase beta (Agpat2, Q8K3K7); Glycerol-3-phosphate dehydrogenase [NAD(+)], cytoplasmic (Gpd1, P13707)

## Metabolites
Coenzyme A; DG(14:0/14:0/0:0); Dihydroxyacetone phosphate; Glycerol 3-phosphate; Hydrogen Ion; LPA(14:0/0:0); NAD; NADH; PA(14:0/14:0); Phosphate; Stearidonoyl-CoA; TG(14:0/14:0/18:4(6Z,9Z,12Z,15Z)); Tetradecanoyl-CoA; Water

## Reactions and transport
1. NADH + Dihydroxyacetone phosphate + Hydrogen Ion => NAD + Glycerol 3-phosphate; enzyme: Glycerol-3-phosphate dehydrogenase [NAD(+)], cytoplasmic (Gpd1)
2. Tetradecanoyl-CoA + Glycerol 3-phosphate => Coenzyme A + LPA(14:0/0:0); enzyme: Glycerol-3-phosphate acyltransferase 1, mitochondrial (Gpam)
3. Transport: LPA(14:0/0:0) [Mitochondrial Outer Membrane] => LPA(14:0/0:0) [Endoplasmic Reticulum Membrane]
4. LPA(14:0/0:0) + Tetradecanoyl-CoA => Coenzyme A + PA(14:0/14:0); enzyme: 1-acyl-sn-glycerol-3-phosphate acyltransferase beta (Agpat2)
5. PA(14:0/14:0) + Water => DG(14:0/14:0/0:0) + Phosphate; enzyme: Phosphatidate phosphatase LPIN1 (Lpin1)
6. DG(14:0/14:0/0:0) + Stearidonoyl-CoA => Coenzyme A + TG(14:0/14:0/18:4(6Z,9Z,12Z,15Z)); enzyme: Diacylglycerol O-acyltransferase 1 (Dgat1)

## Linked pathways
Glycolysis via Dihydroxyacetone phosphate